# Glycerolipid metabolism - Sphingomonas sp. MS122
KEGG pathway spms00561
Organism: Sphingomonas sp. MS122 (Prokaryotes > Bacteria > Alphaproteobacteria > Sphingomonas)
The steps and any description are KEGG's general ones. This genome's genes are matched to them by orthology.
Only part of this genome's gene assignments is listed here.
Class: Metabolism > Lipid metabolism

## Reactions
* Glycerol => sn-Glycerol 3-phosphate. ATP + Glycerol <=> ADP + sn-Glycerol 3-phosphate (R00847, EC 2.7.1.30). Catalysed by glycerol kinase: ACO227_08230, ACO227_19125.
* D-Glycerate => 3-Phospho-D-glycerate. ATP + D-Glycerate <=> ADP + 3-Phospho-D-glycerate (R01514, EC 2.7.1.31). Catalysed by D-glycerate 3-kinase: ACO227_08470.
* Acyl-[acyl-carrier protein] => Acyl phosphate. Acyl-[acyl-carrier protein] + Orthophosphate <=> Acyl phosphate + Acyl-carrier protein (R12240, EC 2.3.1.274). Catalysed by phosphate acyltransferase: plsX (ACO227_07220).
